Citrate cycle (TCA cycle) in Clostridiales bacterium CIM:MAG 491 (metagenomic species pangenome msp_0725)
Subsystem of Gut microbiome atlas model msp_0725, a genome-scale metabolic model of Clostridiales bacterium CIM:MAG 491 (metagenomic species pangenome msp_0725). It holds 7 reactions.
The model file names no subsystems; reactions are grouped by the subsystem or pathway that their identifiers have in BiGG, VMH, KEGG or MetaCyc, so a group may be only a fragment of its pathway.

- H+ + Oxalosuccinate -> CO2 + 2-Oxoglutarate in the cytosol. Oxalosuccinate:NADP+ oxidoreductase (decarboxylating) (EC 1.1.1.42), no gene assigned.
- ATP + Pyruvate + H2CO3 <-> ADP + Phosphate + Oxaloacetate + H+ in the cytosol. Pyruvate:carbon-dioxide ligase (ADP-forming) (EC 6.4.1.1), no gene assigned.
- H2O + Acetyl-CoA + Oxaloacetate -> CoA + H+ + Citrate in the cytosol. Citrate oxaloacetate-lyase ((pro-3S)-CH2COO- -> acetyl-CoA) (EC 2.3.3.1, 2.3.3.3, 4.1.3.7), no gene assigned.
- Citrate <-> H2O + cis-Aconitate in the cytosol. citrate hydro-lyase (EC 4.2.1.3, 4.2.1.4), no gene assigned.
- Isocitrate <-> H2O + cis-Aconitate in the cytosol. isocitrate hydro-lyase (EC 4.2.1.3), no gene assigned.
- NADPH + H+ + Oxalosuccinate -> NADP + Isocitrate in the cytosol. Isocitrate:NADP+ oxidoreductase (decarboxylating) (EC 1.1.1.42), no gene assigned.
- Succinate + Q <-> Fumarate + QH2 in the cytosol. Succinate:ubiquinone oxidoreductase (EC 1.3.5.1), no gene assigned.